One subsystem of bin_022 (David-Lee86/min-com-choc), a genome-scale metabolic model of an organism or community that the file does not name: 4 reactions and 2 genes.

1. ATP:CMP phosphotransferase
   ATP + dCMP → ADP + dCDP  (cytosol)
   Genes: bin_022_contig48_55382_56023_-

2. ATP:nucleoside-diphosphate phosphatransferase
   ATP + dCDP → ADP + dCTP  (cytosol)

3. ATP:dTMP phosphotransferase
   ATP + dTMP → ADP + dTDP  (cytosol)
   Genes: bin_022_contig111_83974_84660_-

4. ATP:nucleoside-diphosphate phosphatransferase
   ATP + dTDP → ADP + dTTP  (cytosol)

Genes: bin_022_contig48_55382_56023_-, bin_022_contig111_83974_84660_-

Subsystem: pyrimidine deoxyribonucleotide phosphorylation